Cardiolipin Biosynthesis CL(18:0/20:2(11Z,14Z)/18:2(9Z,12Z)/18:0) (SMP0213054)

Organism: Homo sapiens
Category: Metabolite Pathway / Metabolic

Description:
Cardiolipin (CL) is an important component of the inner mitochondrial membrane where it constitutes about 20% of the total lipid composition. It is essential for the optimal function of numerous enzymes that are involved in mitochondrial energy metabolism (Wikipedia). Cardiolipin biosynthesis occurs mainly in the mitochondria, but there also exists an alternative synthesis route for CDP-diacylglycerol that takes place in the endoplasmic reticulum. This second route may supplement this pathway. All membrane-localized enzymes are coloured dark green in the image. First, dihydroxyacetone phosphate (or glycerone phosphate) from glycolysis is used by the cytosolic enzyme glycerol-3-phosphate dehydrogenase [NAD(+)] to synthesize sn-glycerol 3-phosphate. Second, the mitochondrial outer membrane enzyme glycerol-3-phosphate acyltransferase esterifies an acyl-group to the sn-1 position of sn-glycerol 3-phosphate to form 1-acyl-sn-glycerol 3-phosphate (lysophosphatidic acid or LPA). Third, the enzyme 1-acyl-sn-glycerol-3-phosphate acyltransferase converts LPA into phosphatidic acid (PA or 1,2-diacyl-sn-glycerol 3-phosphate) by esterifying an acyl-group to the sn-2 position of the glycerol backbone. PA is then transferred to the inner mitochondrial membrane to continue cardiolipin synthesis. Fourth, magnesium-dependent phosphatidate cytidylyltransferase catalyzes the conversion of PA into CDP-diacylglycerol. Fifth, CDP-diacylglycerol--glycerol-3-phosphate 3-phosphatidyltransferase synthesizes phosphatidylglycerophosphate (PGP). Sixth, phosphatidylglycerophosphatase and protein-tyrosine phosphatase dephosphorylates PGP to form phosphatidylglycerol (PG). Last, cardiolipin synthase catalyzes the synthesis of cardiolipin by transferring a phosphatidyl group from a second CDP-diacylglycerol to PG. It requires a divalent metal cation cofactor.

Reactions among these elements:
1. Dihydroxyacetone phosphate + NADH => Glycerol 3-phosphate + NAD; catalysed by Glycerol-3-phosphate dehydrogenase [NAD(+)], cytoplasmic (GPD1)
2. LysoPA(18:0/0:0) + Eicosadienoyl-CoA => Coenzyme A + PA(18:0/20:2(11Z,14Z)); catalysed by 1-Acyl-sn-glycerol-3-phosphate acyltransferase epsilon

Proteins:
Glycerol-3-phosphate dehydrogenase [NAD(+)], cytoplasmic (GPD1, P21695); 1-Acyl-sn-glycerol-3-phosphate acyltransferase epsilon (AGPAT5, Q9NUQ2); Phosphatidate cytidylyltransferase 2 (CDS2, O95674); CDP-diacylglycerol--glycerol-3-phosphate 3-phosphatidyltransferase, mitochondrial (PGS1, Q32NB8); Phosphatidylglycerophosphatase and protein-tyrosine phosphatase 1 (PTPMT1, Q8WUK0); Cardiolipin synthase (CRLS1, Q9UJA2); Glycerol-3-phosphate acyltransferase

Genes in the diagram:
GPAM

Metabolites:
CDP-DG(18:2(9Z,12Z)/18:0); Coenzyme A; Cytidine monophosphate; Cytidine triphosphate; Dihydroxyacetone phosphate; Eicosadienoyl-CoA; Glycerol 3-phosphate; Heptadecanoyl-CoA; Hydrogen Ion; LysoPA(18:0/0:0); NAD; NADH; PA(18:0/20:2(11Z,14Z)); PG(16:0/16:0); Phosphate; Pyrophosphate; Water

References:
PMID 16678169, PMID 21173190, PMID 22409430, PMID 16460752, PMID 24549054, PMID 7772607, PMID 14702039, PMID 17974005